One subsystem of SRR9220585.asm1 (Gibbons-Lab/2021_microbiome_course_data), a genome-scale metabolic model of an organism or community that the file does not name: 3 reactions and 5 genes.
The model file names no subsystems; reactions are grouped by the subsystem or pathway that their identifiers have in BiGG, VMH, KEGG or MetaCyc, so a group may be only a fragment of its pathway.

1. L-aspartate oxidase, EC 1.4.1.21
   L-Aspartate + NAD+ -> 2 H+ + Iminoaspartate + NADH  (cytosol)
   Genes: k141_1740_25 or k141_33_126 or k141_868_28

2. L-aspartate oxidase, EC 1.4.1.21
   L-Aspartate + NADP+ -> 2 H+ + Iminoaspartate + NADPH  (cytosol)
   Genes: k141_1740_25 or k141_868_28

3. NAPRTase (rev), EC 2.4.2.11
   H+ + Nicotinate + 5-Phospho-alpha-D-ribose 1-diphosphate <-> Nicotinate D-ribonucleotide + Diphosphate  (cytosol)
   Genes: k141_1741_135 or k141_305_62

Genes: k141_1740_25, k141_33_126, k141_868_28, k141_1741_135, k141_305_62

Subsystem: Nicotinate and nicotinamide metabolism